Pathway: Pyrimidine metabolism - Halodesulfurarchaeum formicicum HSR6
KEGG pathway hhsr00240
Organism: Halodesulfurarchaeum formicicum HSR6 (Prokaryotes > Archaea > Methanobacteriota > Halodesulfurarchaeum)
Derived from the reference map by orthology, which does not show that the pathway is active here.
Class: Metabolism > Nucleotide metabolism

## De novo pyrimidine biosynthesis, glutamine (+ PRPP) => UMP (module M00051, complete in this genome)
Step 1: L-Glutamine => Carbamoyl phosphate. 2 ATP + L-Glutamine + HCO3- + H2O <=> 2 ADP + Orthophosphate + L-Glutamate + Carbamoyl phosphate (R00575, EC 6.3.5.5). Catalysed by carbamoyl-phosphate synthase large subunit: carB (HSR6_0282); carbamoyl-phosphate synthase small subunit: carA (HSR6_0280).
Step 2: Carbamoyl phosphate => N-Carbamoyl-L-aspartate. Carbamoyl phosphate + L-Aspartate <=> Orthophosphate + N-Carbamoyl-L-aspartate (R01397, EC 2.1.3.2). Catalysed by aspartate carbamoyltransferase catalytic subunit: pyrB (HSR6_0589); aspartate carbamoyltransferase regulatory subunit: pyrI (HSR6_0588).
Step 3: N-Carbamoyl-L-aspartate <=> (S)-Dihydroorotate. (S)-Dihydroorotate + H2O <=> N-Carbamoyl-L-aspartate (R01993, EC 3.5.2.3). Catalysed by dihydroorotase: pyrC (HSR6_1710).
Step 4: (S)-Dihydroorotate <=> Orotate. (S)-Dihydroorotate + Quinone <=> Orotate + Hydroquinone (R01868, EC 1.3.5.2). Catalysed by dihydroorotate dehydrogenase: pyrD (HSR6_0187).
Step 5: Orotate + 5-Phospho-alpha-D-ribose 1-diphosphate <=> Orotidine 5'-phosphate. Orotidine 5'-phosphate + Diphosphate <=> Orotate + 5-Phospho-alpha-D-ribose 1-diphosphate (R01870, EC 2.4.2.10). Catalysed by orotate phosphoribosyltransferase: pyrE (HSR6_0266).
Step 6: Orotidine 5'-phosphate => UMP. Orotidine 5'-phosphate <=> UMP + CO2 (R00965, EC 4.1.1.23). Catalysed by orotidine-5'-phosphate decarboxylase: pyrF (HSR6_0302).

## Pyrimidine ribonucleotide biosynthesis, UMP => UDP/UTP,CDP/CTP (module M00052, complete in this genome)
Step 1: UMP <=> UDP. ATP + UMP <=> ADP + UDP (R00158, EC 2.7.4.22). Catalysed by uridylate kinase: pyrH (HSR6_2025).
Step 2: UDP <=> UTP. ATP + UDP <=> ADP + UTP (R00156, EC 2.7.4.6). Catalysed by nucleoside-diphosphate kinase: ndk (HSR6_0782).
Step 3: UTP => CTP. ATP + UTP + Ammonia <=> ADP + Orthophosphate + CTP (R00571, EC 6.3.4.2). Catalysed by CTP synthase: pyrG (HSR6_0272). Alternatively: ATP + UTP + L-Glutamine + H2O <=> ADP + Orthophosphate + CTP + L-Glutamate (R00573, EC 6.3.4.2). Catalysed by CTP synthase: pyrG.
Step 4: CTP <=> CDP. ATP + CDP <=> ADP + CTP (R00570, EC 2.7.4.6). Catalysed by nucleoside-diphosphate kinase: ndk.

## Pyrimidine deoxyribonucleotide biosynthesis, UDP => dTTP (module M00938, partly present)
Step 1: UDP => dUDP. dUDP + Thioredoxin disulfide + H2O <=> Thioredoxin + UDP (R02018, EC 1.17.4.1). Catalysed by ribonucleoside-diphosphate reductase alpha chain: nrdJ (HSR6_0465).
Step 2: dUDP <=> dUTP. ATP + dUDP <=> ADP + dUTP (R02331, EC 2.7.4.6). Catalysed by nucleoside-diphosphate kinase: ndk.
Step 3: dUTP => dUMP. dUTP + H2O <=> dUMP + Diphosphate (R02100, EC 3.6.1.23). Catalysed by dUTP diphosphatase: dut (HSR6_1647).
Step 4: dUMP => dTMP. dUMP + 5,10-Methylenetetrahydrofolate <=> Dihydrofolate + dTMP (R02101, EC 2.1.1.45). Catalysed by thymidylate synthase: thyA (HSR6_0030).
Step 5: dTMP => dTDP. ATP + dTMP <=> ADP + dTDP (R02094, EC 2.7.4.9). Catalysed by dTMP kinase: tmk (HSR6_2049).
Step 6: dTDP <=> dTTP. ATP + dTDP <=> ADP + dTTP (R02093, EC 2.7.4.6). Catalysed by nucleoside-diphosphate kinase: ndk.

## Deoxyribonucleotide biosynthesis, ADP/GDP/CDP/UDP => dATP/dGTP/dCTP/dUTP (module M00053, partly present)
Step 1: ADP => dADP. dADP + Thioredoxin disulfide + H2O <=> Thioredoxin + ADP (R02017, EC 1.17.4.1). Catalysed by ribonucleoside-diphosphate reductase alpha chain: nrdJ.
Step 2: dADP => dATP. ATP + dADP <=> ADP + dATP (R01137, EC 2.7.4.6). Catalysed by nucleoside-diphosphate kinase: ndk.
Step 3: New starting compound: GDP => dGDP. dGDP + Thioredoxin disulfide + H2O <=> GDP + Thioredoxin (R02019, EC 1.17.4.1). Catalysed by ribonucleoside-diphosphate reductase alpha chain: nrdJ.
Step 4: dGDP => dGTP. ATP + dGDP <=> ADP + dGTP (R01857, EC 2.7.4.6). Catalysed by nucleoside-diphosphate kinase: ndk.
Step 5: New starting compound: CDP => dCDP. dCDP + Thioredoxin disulfide + H2O <=> Thioredoxin + CDP (R02024, EC 1.17.4.1). Catalysed by ribonucleoside-diphosphate reductase alpha chain: nrdJ.
Step 6: dCDP <=> dCTP. ATP + dCDP <=> ADP + dCTP (R02326, EC 2.7.4.6). Catalysed by nucleoside-diphosphate kinase: ndk.
Step 7: New starting compound: UDP => dUDP. Reaction R02018 (nrdJ), as in step 1 of module M00938.
Step 8: dUDP <=> dUTP. Reaction R02331 (ndk), as in step 2 of module M00938.

## Further reactions
Uracil => UMP. UMP + Diphosphate <=> Uracil + 5-Phospho-alpha-D-ribose 1-diphosphate (R00966, EC 2.4.2.9). Catalysed by uracil phosphoribosyltransferase: upp (HSR6_0074).
UMP => Uridine. UMP + H2O <=> Uridine + Orthophosphate (R00963, EC 3.1.3.5). Catalysed by 5'/3'-nucleotidase: surE2 (HSR6_0755).
Uridine => UMP. ATP + Uridine <=> ADP + UMP (R00964, EC 2.7.1.48). Catalysed by uridine kinase: udk (HSR6_0743).
Uridine => UMP. UTP + Uridine <=> UDP + UMP (R00967). Catalysed by uridine kinase: udk.
Uridine => UMP. GTP + Uridine <=> GDP + UMP (R00968, EC 2.7.1.48). Catalysed by uridine kinase: udk.
Uridine => UMP. ITP + Uridine <=> IDP + UMP (R00970). Catalysed by uridine kinase: udk.
Uridine <=> Uracil. Uridine + Orthophosphate <=> Uracil + alpha-D-Ribose 1-phosphate (R01876, EC 2.4.2.3). Catalysed by uridine phosphorylase: udp (HSR6_0812).
Uridine => UMP. dGTP + Uridine <=> dGDP + UMP (R01880). Catalysed by uridine kinase: udk.
Uridine => UMP. dTTP + Uridine <=> dTDP + UMP (R02097). Catalysed by uridine kinase: udk.
Uridine => UMP. dCTP + Uridine <=> dCDP + UMP (R02327). Catalysed by uridine kinase: udk.
Uridine => UMP. dUTP + Uridine <=> dUDP + UMP (R02332). Catalysed by uridine kinase: udk.
dUMP => dUDP. ATP + dUMP <=> ADP + dUDP (R02098, EC 2.7.4.9). Catalysed by dTMP kinase: tmk.
dUMP => Deoxyuridine. dUMP + H2O <=> Deoxyuridine + Orthophosphate (R02102, EC 3.1.3.5). Catalysed by 5'/3'-nucleotidase: surE2.
Deoxyuridine => dUMP. ATP + Deoxyuridine <=> ADP + dUMP (R02099, EC 2.7.1.21). Catalysed by thymidine kinase: tdk (HSR6_0704).
Deoxyuridine <=> Uracil. Deoxyuridine + Orthophosphate <=> Uracil + 2-Deoxy-D-ribose 1-phosphate (R02484, EC 2.4.2.3). Catalysed by uridine phosphorylase: udp.
dTMP => Thymidine. dTMP + H2O <=> Thymidine + Orthophosphate (R01569, EC 3.1.3.5). Catalysed by 5'/3'-nucleotidase: surE2.
Thymidine => dTMP. ATP + Thymidine <=> ADP + dTMP (R01567, EC 2.7.1.21). Catalysed by thymidine kinase: tdk.
Cytidine => CMP. ATP + Cytidine <=> ADP + CMP (R00513, EC 2.7.1.48). Catalysed by uridine kinase: udk.
CMP => Cytidine. CMP + H2O <=> Cytidine + Orthophosphate (R00511, EC 3.1.3.5). Catalysed by 5'/3'-nucleotidase: surE2.
Cytidine => CMP. UTP + Cytidine <=> UDP + CMP (R00516). Catalysed by uridine kinase: udk.
CMP <=> CDP. ATP + CMP <=> ADP + CDP (R00512, EC 2.7.4.25). Catalysed by CMP/dCMP kinase: HSR6_0442.
dCMP => Deoxycytidine. dCMP + H2O <=> Deoxycytidine + Orthophosphate (R01664, EC 3.1.3.5). Catalysed by 5'/3'-nucleotidase: surE2.
dCMP <=> dCDP. ATP + dCMP <=> ADP + dCDP (R01665, EC 2.7.4.25). Catalysed by CMP/dCMP kinase: HSR6_0442.
2'-Deoxy-5-hydroxymethylcytidine-5'-diphosphate => 2'-Deoxy-5-hydroxymethylcytidine-5'-triphosphate. 2'-Deoxy-5-hydroxymethylcytidine-5'-diphosphate + ATP <=> 2'-Deoxy-5-hydroxymethylcytidine-5'-triphosphate + ADP (R00139, EC 2.7.4.6). Catalysed by nucleoside-diphosphate kinase: ndk.
Deoxycytidine => Deoxyuridine. Deoxycytidine + H2O <=> Deoxyuridine + Ammonia (R02485, EC 3.5.4.5). Catalysed by cytidine deaminase: cdd (HSR6_0813), HSR6_0961.
dCTP => dUTP. dCTP + H2O <=> dUTP + Ammonia (R02325, EC 3.5.4.13). Catalysed by dCTP deaminase: dcd (HSR6_1552).
Cytidine => CMP. GTP + Cytidine <=> GDP + CMP (R00517, EC 2.7.1.48). Catalysed by uridine kinase: udk.
Cytidine => CMP. dATP + Cytidine <=> dADP + CMP (R01548). Catalysed by uridine kinase: udk.
Cytidine => Uridine. Cytidine + H2O <=> Uridine + Ammonia (R01878, EC 3.5.4.5). Catalysed by cytidine deaminase: cdd, HSR6_0961.
Cytidine => CMP. dGTP + Cytidine <=> dGDP + CMP (R02091). Catalysed by uridine kinase: udk.
Cytidine => CMP. dCTP + Cytidine <=> dCDP + CMP (R02371). Catalysed by uridine kinase: udk.
Cytidine => CMP. dUTP + Cytidine <=> dUDP + CMP (R02372). Catalysed by uridine kinase: udk.
3'-UMP => Uridine. 3'-UMP + H2O <=> Uridine + Orthophosphate (R01877, EC 3.1.3.6). Catalysed by 5'/3'-nucleotidase: surE2.
3'-CMP => Cytidine. 3'-CMP + H2O <=> Cytidine + Orthophosphate (R02370, EC 3.1.3.6). Catalysed by 5'/3'-nucleotidase: surE2.

## Modules complete in this genome
De novo pyrimidine biosynthesis, glutamine (+ PRPP) => UMP (M00051)
Pyrimidine ribonucleotide biosynthesis, UMP => UDP/UTP,CDP/CTP (M00052)
Pentose bisphosphate pathway (nucleoside degradation), archaea, nucleoside/NMP => 3-PGA/glycerone phosphate (M00968)
